One subsystem of AGORA2 Clostridium sp AT4, a genome-scale metabolic model of Clostridium sp AT4, version 2.01: 52 reactions and 9 genes.

- 12-methyl-3-hydroxy-tetra-decanoyl-ACP → 12-methyl-trans-tetra-dec-2-enoyl-ACP + H2O in the cytosol. 12-methyl-3-hydroxy-tetra-decanoyl-ACP hydro-lyase (EC 4.2.1.59), encoded by BN3656_RS00560.
- 13-methyl-3-hydroxy-tetra-decanoyl-ACP → 13-methyl-trans-tetra-dec-2-enoyl-ACP + H2O in the cytosol. 13-methyl-3-hydroxy-tetra-decanoyl-ACP hydro-lyase (EC 4.2.1.59), encoded by BN3656_RS00560.
- (R)-3-hydroxy-cis-myristol-7-eoyl-[acyl-carrier protein] → H2O + trans-3-cis-7-myristoleoyl-[acyl-carrier protein] in the cytosol. 3-hydroxyacyl-[acyl-carrier-protein] dehydratase (n-C14:1) (EC 4.2.1.59), encoded by BN3656_RS00560.
- (R)-3-hydroxy-cis-vacc-11-enoyl-[acyl-carrier protein] → H2O + trans-3-cis-11-vacceoyl-[acyl-carrier protein] in the cytosol. 3-hydroxyacyl-[acyl-carrier-protein] dehydratase (n-C18:1) (EC 4.2.1.59), encoded by BN3656_RS00560.
- 6-methyl-3-hydroxy-octanoyl-ACP → 6-methyl-trans-oct-2-enoyl-ACP + H2O in the cytosol. 6-methyl-3-hydroxy-octanoyl-ACP hydro-lyase (EC 4.2.1.59), encoded by BN3656_RS00560.
- 7-methyl-3-hydroxy-octanoyl-ACP → 7-methyl-trans-oct-2-enoyl-ACP + H2O in the cytosol. 7-methyl-3-hydroxy-octanoyl-ACP hydro-lyase (EC 4.2.1.59), encoded by BN3656_RS00560.
- 9-methyl-3-hydroxy-decanoyl-ACP → 9-methyl-trans-dec-2-enoyl-ACP + H2O in the cytosol. 9-methyl-3-hydroxy-decanoyl-ACP hydro-lyase (EC 4.2.1.59), encoded by BN3656_RS00560.
- H+ + NADH + trans-Dec-2-enoyl-[acyl-carrier protein] → Decanoyl-ACP (n-C10:0ACP) + NAD+ in the cytosol. enoyl-[acyl-carrier-protein] reductase (NADH) (n-C10:0) (EC 1.3.1.9), encoded by BN3656_RS00585.
- Decanoyl-ACP (n-C10:0ACP) + H+ + Malonyl-[acyl-carrier protein] → 3-Oxododecanoyl-[acyl-carrier protein] + acyl carrier protein + CO2 in the cytosol. 3-oxoacyl-[acyl-carrier-protein] synthase (n-C12:0) (EC 2.3.1.41), encoded by BN3656_RS00570.
- 3-Oxododecanoyl-[acyl-carrier protein] + H+ + NADPH ⇌ (R)-3-Hydroxydodecanoyl-[acyl-carrier protein] + NADP+ in the cytosol. 3-oxoacyl-[acyl-carrier-protein] reductase (n-C12:0) (EC 1.1.1.100), encoded by BN3656_RS00575.
- (R)-3-Hydroxydodecanoyl-[acyl-carrier protein] → H2O + trans-Dodec-2-enoyl-[acyl-carrier protein] in the cytosol. 3-hydroxyacyl-[acyl-carrier-protein] dehydratase (n-C12:0) (EC 4.2.1.59), encoded by BN3656_RS00560.
- H+ + NADH + trans-Dodec-2-enoyl-[acyl-carrier protein] → Dodecanoyl-ACP (n-C12:0ACP) + NAD+ in the cytosol. enoyl-[acyl-carrier-protein] reductase (NADH) (n-C12:0) (EC 1.3.1.9), encoded by BN3656_RS00585.
- Dodecanoyl-ACP (n-C12:0ACP) + H+ + Malonyl-[acyl-carrier protein] → 3-Oxotetradecanoyl-[acyl-carrier protein] + acyl carrier protein + CO2 in the cytosol. 3-oxoacyl-[acyl-carrier-protein] synthase (n-C14:0) (EC 2.3.1.41), encoded by BN3656_RS00570.
- 3-Oxotetradecanoyl-[acyl-carrier protein] + H+ + NADPH ⇌ (R)-3-Hydroxytetradecanoyl-[acyl-carrier protein] + NADP+ in the cytosol. 3-oxoacyl-[acyl-carrier-protein] reductase (n-C14:0) (EC 1.1.1.100), encoded by BN3656_RS00575.
- (R)-3-Hydroxytetradecanoyl-[acyl-carrier protein] → H2O + trans-Tetradec-2-enoyl-[acyl-carrier protein] in the cytosol. 3-hydroxyacyl-[acyl-carrier-protein] dehydratase (n-C14:0) (EC 4.2.1.59), encoded by BN3656_RS00560.
- H+ + NADH + trans-Tetradec-2-enoyl-[acyl-carrier protein] → Myristoyl-ACP (n-C14:0ACP) + NAD+ in the cytosol. enoyl-[acyl-carrier-protein] reductase (NADH) (n-C14:0) (EC 1.3.1.9), encoded by BN3656_RS00585.
- H+ + Malonyl-[acyl-carrier protein] + Myristoyl-ACP (n-C14:0ACP) → 3-Oxohexadecanoyl-[acyl-carrier protein] + acyl carrier protein + CO2 in the cytosol. 3-oxoacyl-[acyl-carrier-protein] synthase (n-C16:0) (EC 2.3.1.41), encoded by BN3656_RS00570.
- 3-Oxohexadecanoyl-[acyl-carrier protein] + H+ + NADPH ⇌ R-3-hydroxypalmitoyl-[acyl-carrier protein] + NADP+ in the cytosol. 3-oxoacyl-[acyl-carrier-protein] reductase (n-C16:0) (EC 1.1.1.100), encoded by BN3656_RS00575.
- acyl carrier protein + ATP + tetradecenoate (n-C14:1) → AMP + Diphosphate + cis-tetradec-7-enoyl-[acyl-carrier protein] (n-C14:1) in the cytosol. acyl-[acyl-carrier-protein] synthetase  (n-C14:1) (EC 6.2.1.20), encoded by BN3656_RS03450 or BN3656_RS12240 or BN3656_RS00590.
- acyl carrier protein + ATP + Hexadecenoate (n-C16:1) → AMP + cis-hexadec-9-enoyl-[acyl-carrier protein] (n-C16:1) + Diphosphate in the cytosol. acyl-[acyl-carrier-protein] synthetase  (n-C16:1), encoded by BN3656_RS12240 or BN3656_RS03450 or BN3656_RS00590.
- acyl carrier protein + ATP + laurate → AMP + Dodecanoyl-ACP (n-C12:0ACP) + Diphosphate in the cytosol. acyl-[acyl-carrier-protein] synthetase  (n-C12:0) (EC 6.2.1.20), encoded by BN3656_RS00590 or BN3656_RS03450 or BN3656_RS12240.
- acyl carrier protein + ATP + Decanoate (n-C10:0) → AMP + Decanoyl-ACP (n-C10:0ACP) + Diphosphate in the cytosol. acyl-[acyl-carrier-protein] synthetase  (n-C10:0) (EC 6.2.1.20), encoded by BN3656_RS00590 or BN3656_RS12240 or BN3656_RS03450.
- H+ + NADH + trans-Hexadec-2-enoyl-[acyl-carrier protein] → NAD+ + Palmitoyl-ACP (n-C16:0ACP) in the cytosol. enoyl-[acyl-carrier-protein] reductase (NADH) (n-C16:0) (EC 1.3.1.9), encoded by BN3656_RS00585.
- H+ + Malonyl-[acyl-carrier protein] + Palmitoyl-ACP (n-C16:0ACP) → 3-Oxooctadecanoyl-[acyl-carrier protein] + acyl carrier protein + CO2 in the cytosol. 3-oxoacyl-[acyl-carrier-protein] synthase (n-C18:0) (EC 2.3.1.41), encoded by BN3656_RS00570.
- 3-Oxooctadecanoyl-[acyl-carrier protein] + H+ + NADPH ⇌ (R)-3-Hydroxyoctadecanoyl-[acyl-carrier protein] + NADP+ in the cytosol. 3-oxoacyl-[acyl-carrier-protein] reductase (n-C18:0) (EC 1.1.1.100), encoded by BN3656_RS00575.
- (R)-3-Hydroxyoctadecanoyl-[acyl-carrier protein] → H2O + trans-octadec-2-enoyl-[acyl-carrier protein] in the cytosol. 3-hydroxyacyl-[acyl-carrier-protein] dehydratase (n-C18:0) (EC 4.2.1.59), encoded by BN3656_RS00560.
- H+ + NADH + trans-octadec-2-enoyl-[acyl-carrier protein] → NAD+ + Octadecanoyl-ACP (n-C18:0ACP) in the cytosol. enoyl-[acyl-carrier-protein] reductase (NADH) (n-C18:0) (EC 1.3.1.9), encoded by BN3656_RS00585.
- ATP + CoA + tetradecanoate (n-C14:0) → AMP + Diphosphate + Tetradecanoyl-CoA (n-C14:0CoA) in the cytosol. Fatty-Acid- Coenzyme A Ligase (Tetradecanoate) (EC 6.2.1.3), encoded by BN3656_RS14600 or BN3656_RS03445.
- ATP + CoA + Hexadecanoate (n-C16:0) → AMP + Palmitoyl-CoA (n-C16:0CoA) + Diphosphate in the cytosol. C160 Fatty Acid Activation (EC 6.2.1.3), encoded by BN3656_RS03445 or BN3656_RS14600.
- ATP + CoA + Hexadecenoate (n-C16:1) ⇌ AMP + Hexadecenoyl-CoA (n-C16:1CoA) + Diphosphate in the cytosol. Fatty-Acid- Coenzyme A Ligase (Hexadecenoate), encoded by BN3656_RS14600 or BN3656_RS03445.
- ATP + CoA + octadecanoate (n-C18:0) → AMP + Diphosphate + Stearoyl-CoA (n-C18:0CoA) in the cytosol. C180 Fatty Acid Activation (EC 6.2.1.3), encoded by BN3656_RS14600 or BN3656_RS03445.
- ATP + CoA + octadecenoate (n-C18:1) → AMP + Octadecenoyl-CoA (n-C18:1CoA) + Diphosphate in the cytosol. C181 Fatty Acid Activation (EC 6.2.1.3), encoded by BN3656_RS03445 or BN3656_RS14600.
- ATP + CoA + Fatty acid (Anteiso-C15:0) ⇌ fa4coa,Anteiso-C15:0 CoA Anteisopentadecanoyl-CoA + AMP + Diphosphate in the cytosol. fatty-acid--CoA ligase (ANTEISO15) (EC 6.2.1.3), encoded by BN3656_RS03445 or BN3656_RS14600.
- ATP + CoA + Fatty acid (Anteiso-C17:0) ⇌ fa12coa,Anteiso-C17:0 CoA Anteisoheptadecanoyl-CoA + AMP + Diphosphate in the cytosol. fatty-acid--CoA ligase (ANTEISO17) (EC 6.2.1.3), encoded by BN3656_RS03445 or BN3656_RS14600.
- ATP + CoA + Fatty acid (Iso-C14:0) ⇌ AMP + fa1coa,Iso-C14:0 CoA Isotetradecanoyl-CoA + Diphosphate in the cytosol. fatty-acid--CoA ligase (ISO14) (EC 6.2.1.3), encoded by BN3656_RS03445 or BN3656_RS14600.
- ATP + CoA + Fatty acid (Iso-C15:0) ⇌ AMP + fa3coa,Iso-C15:0 CoA Isopentadecanoyl-CoA + Diphosphate in the cytosol. fatty-acid--CoA ligase (ISO15) (EC 6.2.1.3), encoded by BN3656_RS14600 or BN3656_RS03445.
- ATP + CoA + Fatty acid (iso-C16:0) ⇌ AMP + fa6coa,Iso-C16:0 CoA Isohexadecanoyl-CoA + Diphosphate in the cytosol. fatty-acid--CoA ligase (ISO16) (EC 6.2.1.3), encoded by BN3656_RS03445 or BN3656_RS14600.
- ATP + CoA + Fatty acid (Iso-C17:0) ⇌ AMP + fa11coa, Iso-C17:0 CoA Isoheptadecanoyl-CoA + Diphosphate in the cytosol. fatty-acid--CoA ligase (ISO17) (EC 6.2.1.3), encoded by BN3656_RS14600 or BN3656_RS03445.
- Acetyl-ACP + H+ + Malonyl-[acyl-carrier protein] → acyl carrier protein + Acetoacetyl-ACP + CO2 in the cytosol. beta-ketoacyl-ACP synthase (EC 2.3.1.41), encoded by BN3656_RS00570.
- Acetoacetyl-ACP + H+ + NADPH ⇌ (3R)-3-Hydroxyacyl-[acyl-carrier protein] + NADP+ in the cytosol. 3-oxoacyl-[acyl-carrier-protein] reductase (n-C4:0) (EC 1.1.1.100), encoded by BN3656_RS00575.
- (3R)-3-Hydroxyacyl-[acyl-carrier protein] → But-2-enoyl-[acyl-carrier protein] + H2O in the cytosol. 3-hydroxyacyl-[acyl-carrier-protein] dehydratase (n-C4:0) (EC 4.2.1.59), encoded by BN3656_RS00560.
- But-2-enoyl-[acyl-carrier protein] + H+ + NADH → Butyryl-ACP (n-C4:0ACP) + NAD+ in the cytosol. enoyl-[acyl-carrier-protein] reductase (NADH) (n-C4:0) (EC 1.3.1.9), encoded by BN3656_RS00585.
- Butyryl-ACP (n-C4:0ACP) + H+ + Malonyl-[acyl-carrier protein] → 3-Oxohexanoyl-[acyl-carrier protein] + acyl carrier protein + CO2 in the cytosol. 3-oxoacyl-[acyl-carrier-protein] synthase (n-C6:0) (EC 2.3.1.41), encoded by BN3656_RS00570.
- 3-Oxohexanoyl-[acyl-carrier protein] + H+ + NADPH ⇌ (R)-3-Hydroxyhexanoyl-[acyl-carrier protein] + NADP+ in the cytosol. 3-oxoacyl-[acyl-carrier-protein] reductase (n-C6:0) (EC 1.1.1.100), encoded by BN3656_RS00575.
- (R)-3-Hydroxyhexanoyl-[acyl-carrier protein] → H2O + trans-Hex-2-enoyl-[acyl-carrier protein] in the cytosol. 3-hydroxyacyl-[acyl-carrier-protein] dehydratase (n-C6:0) (EC 4.2.1.59), encoded by BN3656_RS00560.
- H+ + NADH + trans-Hex-2-enoyl-[acyl-carrier protein] → Hexanoyl-ACP (n-C6:0ACP) + NAD+ in the cytosol. enoyl-[acyl-carrier-protein] reductase (NADH) (n-C6:0) (EC 1.3.1.9), encoded by BN3656_RS00585.
- H+ + Hexanoyl-ACP (n-C6:0ACP) + Malonyl-[acyl-carrier protein] → 3-Oxooctanoyl-[acyl-carrier protein] + acyl carrier protein + CO2 in the cytosol. 3-oxoacyl-[acyl-carrier-protein] synthase (n-C8:0) (EC 2.3.1.41), encoded by BN3656_RS00570.
- 3-Oxooctanoyl-[acyl-carrier protein] + H+ + NADPH ⇌ (R)-3-Hydroxyoctanoyl-[acyl-carrier protein] + NADP+ in the cytosol. 3-oxoacyl-[acyl-carrier-protein] reductase (n-C8:0) (EC 1.1.1.100), encoded by BN3656_RS00575.
- (R)-3-Hydroxyoctanoyl-[acyl-carrier protein] → H2O + trans-Oct-2-enoyl-[acyl-carrier protein] in the cytosol. 3-hydroxyacyl-[acyl-carrier-protein] dehydratase (n-C8:0) (EC 4.2.1.59), encoded by BN3656_RS00560.
- H+ + NADH + trans-Oct-2-enoyl-[acyl-carrier protein] → NAD+ + Octanoyl-ACP (n-C8:0ACP) in the cytosol. enoyl-[acyl-carrier-protein] reductase (NADH) (n-C8:0) (EC 1.3.1.9), encoded by BN3656_RS00585.
- H+ + Malonyl-[acyl-carrier protein] + Octanoyl-ACP (n-C8:0ACP) → 3-Oxodecanoyl-[acyl-carrier protein] + acyl carrier protein + CO2 in the cytosol. 3-oxoacyl-[acyl-carrier-protein] synthase (n-C10:0) (EC 2.3.1.41), encoded by BN3656_RS00570.
- 3-Oxodecanoyl-[acyl-carrier protein] + H+ + NADPH ⇌ (R)-3-Hydroxydecanoyl-[acyl-carrier protein] + NADP+ in the cytosol. 3-oxoacyl-[acyl-carrier-protein] reductase (n-C10:0) (EC 1.1.1.100), encoded by BN3656_RS00575.

Genes: BN3656_RS00560, BN3656_RS00575, BN3656_RS00570, BN3656_RS03450, BN3656_RS12240, BN3656_RS00590, BN3656_RS00585, BN3656_RS14600, BN3656_RS03445

Subsystem: Fatty acid synthesis